De Novo Triacylglycerol Biosynthesis TG(18:2(9Z,12Z)/18:2(9Z,12Z)/22:1(13Z)) (SMP0090664, PW091684)

Organism: Rattus norvegicus
Category: Metabolic

Description:
A triglyceride (TG, triacylglycerol, TAG, or triacylglyceride) is an ester derived from glycerol and three fatty acids. Triglycerides are the main constituents of body fat in humans and other animals, as well as vegetable fat. They are also present in the blood to enable the bidirectional transference of adipose fat and blood glucose from the liver, and are a major component of human skin oils (Wikipedia). De novo biosynthesis of triglycerides is also known as the phosphatidic acid pathway, and it is mainly associated with the liver and adipose tissue. All membrane-localized enzymes are coloured dark green in the image. First, dihydroxyacetone phosphate (or glycerone phosphate) from glycolysis is used by the cytosolic enzyme glycerol-3-phosphate dehydrogenase [NAD(+)] to synthesize sn-glycerol 3-phosphate. Second, the mitochondrial outer membrane enzyme glycerol-3-phosphate acyltransferase esterifies an acyl-group to the sn-1 position of sn-glycerol 3-phosphate to form 1-acyl-sn-glycerol 3-phosphate (lysophosphatidic acid or LPA). The next three steps are localized to the endoplasmic reticulum membrane. The enzyme 1-acyl-sn-glycerol-3-phosphate acyltransferase converts LPA into phosphatidic acid (1,2-diacyl-sn-glycerol 3-phosphate) by esterifying an acyl-group to the sn-2 position of the glycerol backbone. Next, magnesium-dependent phosphatidate phosphatase catalyzes the conversion of phosphatidic acid into diacylglycerol. Last, the enzyme diacylglycerol O-acyltransferase synthesizes triacylglycerol from diacylglycerol and a fatty acyl-CoA.

Reactions:
1. NADH + Dihydroxyacetone phosphate + Hydrogen Ion => NAD + Glycerol 3-phosphate; enzyme: Glycerol-3-phosphate dehydrogenase [NAD(+)], cytoplasmic (Gpd1l)
2. Linoleoyl-CoA + Glycerol 3-phosphate => Coenzyme A + LPA(18:2(9Z,12Z)/0:0); enzyme: Glycerol-3-phosphate acyltransferase 2, mitochondrial (Gpat2)
3. Transport: LPA(18:2(9Z,12Z)/0:0) [Mitochondrial Outer Membrane] => LPA(18:2(9Z,12Z)/0:0) [Endoplasmic Reticulum Membrane]
4. Linoleoyl-CoA + LPA(18:2(9Z,12Z)/0:0) => Coenzyme A + PA(18:2(9Z,12Z)/18:2(9Z,12Z)); enzyme: 1-acylglycerol-3-phosphate O-acyltransferase 1
5. Water + PA(18:2(9Z,12Z)/18:2(9Z,12Z)) => DG(18:2(9Z,12Z)/18:2(9Z,12Z)/0:0) + Phosphate; enzyme: Lipin 2
6. DG(18:2(9Z,12Z)/18:2(9Z,12Z)/0:0) + Erucoyl-CoA => Coenzyme A + TG(18:2(9Z,12Z)/18:2(9Z,12Z)/22:1(13Z)); enzyme: Diacylglycerol O-acyltransferase (Dgat1)

Linked pathways:
Glycolysis via Dihydroxyacetone phosphate

Proteins:
Glycerol-3-phosphate dehydrogenase [NAD(+)] (Gpd1l, D3ZAP9); Glycerol-3-phosphate acyltransferase 2, mitochondrial (Gpat2, D3ZI76); 1-acylglycerol-3-phosphate O-acyltransferase 1; Lipin 2; Diacylglycerol O-acyltransferase 1 (Dgat1, Q9ERM3)

Metabolites:
Coenzyme A; DG(18:2(9Z,12Z)/18:2(9Z,12Z)/0:0); Dihydroxyacetone phosphate; Erucoyl-CoA; Glycerol 3-phosphate; Hydrogen Ion; LPA(18:2(9Z,12Z)/0:0); Linoleoyl-CoA; NAD; NADH; PA(18:2(9Z,12Z)/18:2(9Z,12Z)); Phosphate; TG(18:2(9Z,12Z)/18:2(9Z,12Z)/22:1(13Z)); Water